Vitamins and Cofactor Biosynthesis in an organism or community that the file does not name
Subsystem of SRR9205841.asm1 (Gibbons-Lab/2021_microbiome_course_data), a genome-scale metabolic model of an organism or community that the file does not name. It holds 8 reactions and 9 genes.
The model file names no subsystems; reactions are grouped by the subsystem or pathway that their identifiers have in BiGG, VMH, KEGG or MetaCyc, so a group may be only a fragment of its pathway.

1. Adenosylcobinamide-phosphate synthase, EC 6.3.1.10
   Adenosyl-cobyric acid + 1-Aminopropan-2-ol + ATP -> Adenosyl cobinamide + ADP + H+ + Phosphate  (cytosol)
   Genes: k141_453_93 or (k141_453_93 and k141_478_24)
   KEGG R07302; MetaNetX MNXR95438

2. Adenosylcobinamide-phosphate synthase, EC 6.3.1.10
   Adenosyl-cobyric acid + D-1-Aminopropan-2-ol O-phosphate + ATP -> Adenosyl cobinamide phosphate + ADP + H+ + Phosphate  (cytosol)
   Genes: k141_453_109 or k141_453_93 or (k141_453_93 and k141_478_24)
   Rhea 21896, 21897; KEGG R06529; MetaNetX MNXR95439

3. Hydroxymethylpyrimidine kinase (CTP)
   4-Amino-5-hydroxymethyl-2-methylpyrimidine + CTP -> 4-Amino-2-methyl-5-phosphomethylpyrimidine + CDP + H+  (cytosol)
   Genes: k141_424_146 or k141_434_110
   MetaNetX MNXR143165

4. Hydroxymethylpyrimidine kinase (UTP)
   4-Amino-5-hydroxymethyl-2-methylpyrimidine + UTP -> 4-Amino-2-methyl-5-phosphomethylpyrimidine + H+ + UDP  (cytosol)
   Genes: k141_424_146 or k141_434_110
   MetaNetX MNXR143166

5. Hydroxymethylpyrimidine kinase (GTP)
   4-Amino-5-hydroxymethyl-2-methylpyrimidine + GTP -> 4-Amino-2-methyl-5-phosphomethylpyrimidine + GDP + H+  (cytosol)
   Genes: k141_424_146 or k141_434_110
   MetaNetX MNXR143167

6. 5,10-methylenetetrahydrofolate reductase (FADH2), EC 1.7.99.5
   FADH2 + H+ + 5,10-Methylenetetrahydrofolate -> 5-Methyltetrahydrofolate + FAD  (cytosol)
   Genes: k141_180_5
   MetaNetX MNXR101753

7. Phosphopantothenate-cysteine ligase, EC 6.3.2.5
   D-4'-Phosphopantothenate + CTP + L-Cysteine -> N-((R)-4-Phosphopantothenoyl)-L-cysteine + CDP + H+ + Phosphate  (cytosol)
   Genes: k141_104_10 or k141_226_5
   MetaNetX MNXR103118

8. Protoporphyrinogen oxidase (anaerobic, menaquinone)
   3 Menaquinone 8 + Protoporphyrinogen IX -> 3 Menaquinol 8 + Protoporphyrin  (cytosol)
   Genes: k141_140_52
   Rhea 30575, 30576; MetaNetX MNXR103129

Genes: k141_453_93, k141_478_24, k141_453_109, k141_424_146, k141_434_110, k141_180_5, k141_104_10, k141_226_5, k141_140_52